Cardiolipin Biosynthesis CL(18:2(9Z,12Z)/18:1(9Z)/22:5(4Z,7Z,10Z,13Z,16Z)/22:6(4Z,7Z,10Z,13Z,16Z,19Z)) (PW300955)

Organism: Mus musculus
Category: Metabolic
Propagated by homology from PW219238

Description:
Cardiolipin (CL) is an important component of the inner mitochondrial membrane where it constitutes about 20% of the total lipid composition. It is essential for the optimal function of numerous enzymes that are involved in mitochondrial energy metabolism (Wikipedia). Cardiolipin biosynthesis occurs mainly in the mitochondria, but there also exists an alternative synthesis route for CDP-diacylglycerol that takes place in the endoplasmic reticulum. This second route may supplement this pathway. All membrane-localized enzymes are coloured dark green in the image. First, dihydroxyacetone phosphate (or glycerone phosphate) from glycolysis is used by the cytosolic enzyme glycerol-3-phosphate dehydrogenase [NAD(+)] to synthesize sn-glycerol 3-phosphate. Second, the mitochondrial outer membrane enzyme glycerol-3-phosphate acyltransferase esterifies an acyl-group to the sn-1 position of sn-glycerol 3-phosphate to form 1-acyl-sn-glycerol 3-phosphate (lysophosphatidic acid or LPA). Third, the enzyme 1-acyl-sn-glycerol-3-phosphate acyltransferase converts LPA into phosphatidic acid (PA or 1,2-diacyl-sn-glycerol 3-phosphate) by esterifying an acyl-group to the sn-2 position of the glycerol backbone. PA is then transferred to the inner mitochondrial membrane to continue cardiolipin synthesis. Fourth, magnesium-dependent phosphatidate cytidylyltransferase catalyzes the conversion of PA into CDP-diacylglycerol. Fifth, CDP-diacylglycerol--glycerol-3-phosphate 3-phosphatidyltransferase synthesizes phosphatidylglycerophosphate (PGP). Sixth, phosphatidylglycerophosphatase and protein-tyrosine phosphatase dephosphorylates PGP to form phosphatidylglycerol (PG). Last, cardiolipin synthase catalyzes the synthesis of cardiolipin by transferring a phosphatidyl group from a second CDP-diacylglycerol to PG. It requires a divalent metal cation cofactor.

Reactions among these elements:
1. Dihydroxyacetone phosphate + NADH => Glycerol 3-phosphate + NAD; catalysed by Glycerol-3-phosphate dehydrogenase [NAD(+)], cytoplasmic (Gpd1)
2. Linoleoyl-CoA + Glycerol 3-phosphate => Coenzyme A + LysoPA(18:2(9Z,12Z)/0:0); catalysed by Glycerol-3-phosphate acyltransferase (Gpam), glycerol-3-phosphate acyltransferase
3. LysoPA(18:2(9Z,12Z)/0:0) + Oleoyl-CoA => PA(18:2(9Z,12Z)/18:1(9Z)) + Coenzyme A; catalysed by 1-Acyl-sn-glycerol-3-phosphate acyltransferase epsilon (Agpat5)
4. Cytidine triphosphate + PA(18:2(9Z,12Z)/18:1(9Z)) => Pyrophosphate + CDP-DG(18:2(9Z,12Z)/18:1(9Z)); catalysed by Phosphatidate cytidylyltransferase 2 (Cds2)
5. CDP-DG(18:2(9Z,12Z)/18:1(9Z)) + Glycerol 3-phosphate => PGP(18:2(9Z,12Z)/18:1(9Z)) + Cytidine monophosphate; catalysed by CDP-diacylglycerol--glycerol-3-phosphate 3-phosphatidyltransferase, mitochondrial (Pgs1)

Proteins:
Glycerol-3-phosphate dehydrogenase [NAD(+)], cytoplasmic (Gpd1, P13707); Glycerol-3-phosphate dehydrogenase [NAD(+)], cytoplasmic (Gpd1, Q5DTS5); 1-Acyl-sn-glycerol-3-phosphate acyltransferase epsilon (Agpat5, Q9D1E8); 1-acyl-sn-glycerol-3-phosphate acyltransferase epsilon (Agpat5, Q8CGN6); Phosphatidate cytidylyltransferase 2 (Cds2, Q99L43); Phosphatidate cytidylyltransferase 2 (Cds2, Q6NSU1); CDP-diacylglycerol--glycerol-3-phosphate 3-phosphatidyltransferase, mitochondrial (Pgs1, Q8BHF7); CDP-diacylglycerol--glycerol-3-phosphate 3-phosphatidyltransferase, mitochondrial (Pgs1, Q8R4R7); Phosphatidylglycerophosphatase and protein-tyrosine phosphatase 1 (Ptpmt1, Q66GT5); Phosphatidylglycerophosphatase and protein-tyrosine phosphatase 1 (Ptpmt1, Q9D622); Glycerol-3-phosphate acyltransferase; Cardiolipin synthase

Genes in the diagram:
Gpam, Crls1

Metabolites:
CDP-DG(18:2(9Z,12Z)/18:1(9Z)); CDP-DG(22:5(4Z,7Z,10Z,13Z,16Z)/22:6(4Z,7Z,10Z,13Z,16Z,19Z)); Coenzyme A; Cytidine monophosphate; Cytidine triphosphate; Dihydroxyacetone phosphate; Glycerol 3-phosphate; Hydrogen Ion; Linoleoyl-CoA; LysoPA(18:2(9Z,12Z)/0:0); NAD; NADH; Oleoyl-CoA; PA(18:2(9Z,12Z)/18:1(9Z)); PG(16:0/16:0); PGP(18:2(9Z,12Z)/18:1(9Z)); Phosphate; Pyrophosphate; Water